# Styrene degradation - Mesorhizobium sp. WSM4906
KEGG pathway mewm00643
Organism: Mesorhizobium sp. WSM4906 (Prokaryotes > Bacteria > Alphaproteobacteria > Mesorhizobium)
The steps and any description are KEGG's general ones. This genome's genes are matched to them by orthology.
Only part of this genome's gene assignments is listed here.
Class: Metabolism > Xenobiotics biodegradation and metabolism

[Reactions]
Homogentisate => 4-Maleylacetoacetate. Homogentisate + Oxygen <=> 4-Maleylacetoacetate (R02519, EC 1.13.11.5). Catalysed by homogentisate 1,2-dioxygenase: hmgA (QAZ22_23015).
4-Maleylacetoacetate <=> 4-Fumarylacetoacetate (R03181, EC 5.2.1.2). Catalysed by maleylacetoacetate isomerase: maiA (QAZ22_17855).
Lactoyl-CoA => (S)-Lactate. Lactoyl-CoA + Acetate <=> (S)-Lactate + Acetyl-CoA (R05508, EC 2.8.3.1). Catalysed by propionate CoA-transferase: QAZ22_11490.
Acrylonitrile => Acrylamide. Acrylamide <=> Acrylonitrile + H2O (R05379, EC 4.2.1.84). Catalysed by nitrile hydratase subunit alpha: nthA (QAZ22_16770); nitrile hydratase subunit beta: nthB (QAZ22_16775).
3-Vinylcatechol => 2-Hydroxy-6-oxoocta-2,4,7-trienoate. 3-Vinylcatechol + Oxygen <=> 2-Hydroxy-6-oxoocta-2,4,7-trienoate (R05404, EC 1.13.11.2). Catalysed by catechol 2,3-dioxygenase: QAZ22_19440.
Phenylacetonitrile => 2-Phenylacetamide. Phenylacetonitrile + H2O <=> 2-Phenylacetamide (R07854, EC 4.2.1.84). Catalysed by nitrile hydratase subunit alpha: nthA; nitrile hydratase subunit beta: nthB.
